# Cardiolipin Biosynthesis CL(13:0/i-20:0/21:0/25:0) (PW200337)

Organism: Homo sapiens
Category: Metabolic

## Description
Cardiolipin (CL) is an important component of the inner mitochondrial membrane where it constitutes about 20% of the total lipid composition. It is essential for the optimal function of numerous enzymes that are involved in mitochondrial energy metabolism (Wikipedia). Cardiolipin biosynthesis occurs mainly in the mitochondria, but there also exists an alternative synthesis route for CDP-diacylglycerol that takes place in the endoplasmic reticulum. This second route may supplement this pathway. All membrane-localized enzymes are coloured dark green in the image. First, dihydroxyacetone phosphate (or glycerone phosphate) from glycolysis is used by the cytosolic enzyme glycerol-3-phosphate dehydrogenase [NAD(+)] to synthesize sn-glycerol 3-phosphate. Second, the mitochondrial outer membrane enzyme glycerol-3-phosphate acyltransferase esterifies an acyl-group to the sn-1 position of sn-glycerol 3-phosphate to form 1-acyl-sn-glycerol 3-phosphate (lysophosphatidic acid or LPA). Third, the enzyme 1-acyl-sn-glycerol-3-phosphate acyltransferase converts LPA into phosphatidic acid (PA or 1,2-diacyl-sn-glycerol 3-phosphate) by esterifying an acyl-group to the sn-2 position of the glycerol backbone. PA is then transferred to the inner mitochondrial membrane to continue cardiolipin synthesis. Fourth, magnesium-dependent phosphatidate cytidylyltransferase catalyzes the conversion of PA into CDP-diacylglycerol. Fifth, CDP-diacylglycerol--glycerol-3-phosphate 3-phosphatidyltransferase synthesizes phosphatidylglycerophosphate (PGP). Sixth, phosphatidylglycerophosphatase and protein-tyrosine phosphatase dephosphorylates PGP to form phosphatidylglycerol (PG). Last, cardiolipin synthase catalyzes the synthesis of cardiolipin by transferring a phosphatidyl group from a second CDP-diacylglycerol to PG. It requires a divalent metal cation cofactor.

## Proteins
Glycerol-3-phosphate dehydrogenase [NAD(+)], cytoplasmic (GPD1, P21695); 1-Acyl-sn-glycerol-3-phosphate acyltransferase epsilon (AGPAT5, Q9NUQ2); Phosphatidate cytidylyltransferase 2 (CDS2, O95674); CDP-diacylglycerol--glycerol-3-phosphate 3-phosphatidyltransferase, mitochondrial (PGS1, Q32NB8); Phosphatidylglycerophosphatase and protein-tyrosine phosphatase 1 (PTPMT1, Q8WUK0); Glycerol-3-phosphate acyltransferase

## Genes in the diagram
GPAM

## Metabolites
Coenzyme A; Cytidine monophosphate; Cytidine triphosphate; Dihydroxyacetone phosphate; Glycerol 3-phosphate; Hydrogen Ion; Isoeicosanoyl-CoA; NAD; NADH; PG(16:0/16:0); Phosphate; Pyrophosphate; Tridecanoyl-CoA; Water

## Reactions among these elements
1. Dihydroxyacetone phosphate + NADH => Glycerol 3-phosphate + NAD; catalyst: Glycerol-3-phosphate dehydrogenase [NAD(+)], cytoplasmic (GPD1)

## References
PMID 16678169, PMID 21173190, PMID 22409430, PMID 18238778, PMID 16460752